Fatty Acid Degradation in an organism or community that the file does not name
Subsystem of SRR9220801.asm1 (Gibbons-Lab/2021_microbiome_course_data), a genome-scale metabolic model of an organism or community that the file does not name. It holds 7 reactions and 10 genes.
The model file names no subsystems; reactions are grouped by the subsystem or pathway that their identifiers have in BiGG, VMH, KEGG or MetaCyc, so a group may be only a fragment of its pathway.

1. Acyl-CoA dehydrogenase (butanoyl-CoA), EC 1.3.1.44, 1.3.1.9, 1.3.99.2
   Crotonoyl-CoA + H+ + Nicotinamide adenine dinucleotide - reduced -> Butanoyl-CoA + Nicotinamide adenine dinucleotide  (cytosol)
   Genes: k141_184_72
   KEGG R01171; MetaNetX MNXR95305

2. Acyl-CoA dehydrogenase (hexanoyl-CoA), EC 1.3.1.44
   H+ + Trans-Hex-2-enoyl-CoA + Nicotinamide adenine dinucleotide - reduced <-> Hexanoyl-CoA (n-C6:0CoA) + Nicotinamide adenine dinucleotide  (cytosol)
   Genes: k141_184_72 or k141_299_80
   MetaNetX MNXR95308

3. Acyl-CoA dehydrogenase (octanoyl-CoA), EC 1.3.99.3
   Nicotinamide adenine dinucleotide + Octanoyl-CoA (n-C8:0CoA) <-> H+ + Nicotinamide adenine dinucleotide - reduced + Trans-Oct-2-enoyl-CoA  (cytosol)
   Genes: k141_184_72 or k141_299_80
   MetaNetX MNXR95310

4. Fatty acid  CoA ligase  tetradecanoate
   ATP + Coenzyme A + Tetradecanoate (n-C14:0) -> AMP + Diphosphate + Tetradecanoyl-CoA (n-C14:0CoA)  (cytosol)
   Genes: k141_162_1 or k141_216_22 or k141_275_17 or k141_76_140 or k141_76_34
   MetaNetX MNXR99145

5. Acyl-CoA dehydrogenase (tetradecanoyl-CoA), EC 1.3.99.3
   Nicotinamide adenine dinucleotide + Tetradecanoyl-CoA (n-C14:0CoA) <-> H+ + Nicotinamide adenine dinucleotide - reduced + Trans-Tetradec-2-enoyl-CoA  (cytosol)
   Genes: k141_184_72 or k141_299_80
   MetaNetX MNXR95315

6. 3 hydroxyacyl CoA dehydratase  3 hydroxybutanoyl CoA
   (S)-3-Hydroxybutanoyl-CoA <-> (R)-3-Hydroxybutyryl-CoA  (cytosol)
   Genes: k141_109_68 or k141_98_91

7. R hydroxy acyl CoA thioesterase  C40
   (R)-3-Hydroxybutyryl-CoA + H2O -> (R)-3-Hydroxybutanoate + Coenzyme A + H+  (cytosol)
   Genes: k141_262_9